Aminobenzoate degradation in Pseudomonas aeruginosa 19BR
Subsystem of AGORA2 Pseudomonas aeruginosa 19BR, a genome-scale metabolic model of Pseudomonas aeruginosa 19BR, version 2.01. It holds 10 reactions and 18 genes.
Reactions are grouped by the subsystem they have in other AGORA2 strains.

1. 4 hydroxybenzoate carboxy lyase phenol forming (4HBZCL)
   4-hydroxybenzoate + H+ ⇌ CO2 + Phenol  (cytoplasm)
   Genes: IAI_RS0128475
   MetaNetX MNXR7063

2. Aryl dialkyl phosphate hydrolase (ADAPH)
   Aryl dialkyl phosphate + H2O ⇌ Dialkyl phosphate + H+ + Phenol  (cytoplasm)
   Genes: WP_003100114.1 or IAI_RS0106835

3. 4-Nitrophenyl phosphate phosphohydrolase (4NTPPH2), EC 3.1.3.1, 3.1.3.2, 3.1.3.41
   4-nitrophenyl phosphate(2-) + H2O → H+ + phosphate + 4-Hydroxynitrobenzene, p-Nitrophenol  (cytoplasm)
   Genes: WP_003112133.1 or WP_003104245.1 or IAI_RS0119100 or WP_019726670.1
   MetaNetX MNXR6332

4. ATP:anthranilate N-adenylyltransferase (AAT)
   anthranilate + ATP ⇌ N-Adenylylanthranilate + Diphosphate  (cytoplasm)
   Genes: IAI_RS0120870

5. 4-aminobenzoate,NADPH:oxygen oxidoreductase (1-hydroxylating, decarboxylating) (ABZOOR)
   4-Aminobenzoate + 2 H+ + NADPH + O2 → 4-Aminophenol + CO2 + H2O + NADP+  (cytoplasm)
   Genes: IAI_RS0112090 or IAI_RS0123330

6. 4-aminobenzoate,NADH:oxygen oxidoreductase (1-hydroxylating, decarboxylating) (ABZOR)
   4-Aminobenzoate + 2 H+ + NADH + O2 → 4-Aminophenol + CO2 + H2O + NAD+  (cytoplasm)
   Genes: IAI_RS0123330 or IAI_RS0112090

7. Acylamide aminohydrolase (BZAMAH), EC 3.5.1.4
   Benzamide + H2O → benzoate + Ammonium  (cytoplasm)
   Genes: IAI_RS0120570 or IAI_RS0121585 or IAI_RS0119470
   MetaNetX MNXR93869

8. Digallate acylhydrolase (DGLTAH)
   Digallate + H2O ⇌ 2 Gallate + H+  (cytoplasm)
   Genes: WP_003105224.1 or WP_019725706.1 or WP_003119699.1

9. Dihydrophloroglucinol hydrolase (DHPGH)
   Dihydrophloroglucinol + H2O ⇌ 3-Hydroxy-5-oxohexanoate + H+  (cytoplasm)
   Genes: IAI_RS0117040

10. Mandelonitrile benzaldehyde-lyase (MNBZALDL)
   Benzaldehyde cyanohydrin ⇌ Benzaldehyde + hydrogen cyanide  (cytoplasm)
   Genes: WP_003119711.1

Genes: IAI_RS0128475, WP_003112133.1, WP_003104245.1, IAI_RS0119100, WP_019726670.1, IAI_RS0120870, IAI_RS0112090, IAI_RS0123330, WP_003100114.1, IAI_RS0106835, IAI_RS0120570, IAI_RS0121585, IAI_RS0119470, WP_003105224.1, WP_019725706.1, WP_003119699.1, IAI_RS0117040, WP_003119711.1